Biotin metabolism in Enterococcus faecalis TX4248
Subsystem of AGORA2 Enterococcus faecalis TX4248, a genome-scale metabolic model of Enterococcus faecalis TX4248, version 2.01. It holds 3 reactions and 7 genes.

reaction | equation | compartment | EC | gene rule | PMID
BAAH: Biotin-amide amidohydrolase | Biotin amide + H2O <=> Biotin + Ammonium | cytosol | - | HMPREF9498_RS17230 or HMPREF9498_RS16305 | -
BTNCLi: biotin-carboxyl-carrier-protein:carbon-dioxide ligase (ADP-forming) | Holocarboxylase (biotin covalent bound to Lys residue of apoC) + ATP + Bicarbonate => ADP + Carboxybiotin-carboxyl-carrier protein + H+ + phosphate | cytosol | - | (HMPREF9498_RS06050 and HMPREF9498_RS06060 and unknown gene and HMPREF9498_RS03930) or (WP_002402236.1 or WP_002382795.1) | -
BTND1: Biotinidase (Biotin) | Biocytin + H2O => Biotin + L-lysine | cytosol | 3.5.1.12 | HMPREF9498_RS17230 or HMPREF9498_RS16305 | -

Genes: HMPREF9498_RS17230, HMPREF9498_RS16305, HMPREF9498_RS06050, HMPREF9498_RS06060, HMPREF9498_RS03930, WP_002402236.1, WP_002382795.1